Phenylalanine metabolism in Leuconostoc gelidum (strain JB7)
Subsystem of Path2Models BMID000000142171, a genome-scale metabolic model of Leuconostoc gelidum (strain JB7). It holds 5 reactions and 2 genes.
The model assigns no subsystems; reactions are grouped by the KEGG pathway of their KEGG reaction, so a group may be only a fragment of its pathway. Arrows are two-way because the pipeline did not curate directions.

- 2-oxoglutarate + L-phenylalanine <-> keto-phenylpyruvate + L-glutamate in the intracellular. L-Phenylalanine:2-oxoglutarate aminotransferase (EC 2.6.1.1, 2.6.1.24, 2.6.1.42, 2.6.1.5, 2.6.1.57, 2.6.1.58, 2.6.1.60, 2.6.1.7, 2.6.1.9), encoded by hisC.
- H2O + NAD(+) + L-phenylalanine <-> H(+) + NADH(2-) + NH4(+) + keto-phenylpyruvate in the intracellular. L-phenylalanine:NAD+ oxidoreductase (deaminating) (EC 1.4.1.20, 1.4.1.9), encoded by hisC.
- H(+) + NADH(2-) + acetyl-CoA(4-) <-> CoA + acetaldehyde + NAD(+) in the intracellular. acetaldehyde:NAD+ oxidoreductase (CoA-acetylating) (EC 1.2.1.10), encoded by adhE.
- H2O + dioxygen + L-phenylalanine <-> NH4(+) + keto-phenylpyruvate + hydrogen peroxide in the intracellular. L-Phenylalanine:oxygen oxidoreductase (deaminating) (EC 1.4.3.2), encoded by hisC.
- pyruvate + L-phenylalanine <-> keto-phenylpyruvate + L-alanine zwitterion in the intracellular. L-phenylalanine:pyruvate aminotransferase (EC 2.6.1.58), encoded by hisC.